# Ascorbate and aldarate metabolism - Pseudomonas sp. NC02
KEGG pathway psnc00053
Organism: Pseudomonas sp. NC02 (Prokaryotes > Bacteria > other Gammaproteobacteria > Pseudomonas)
The steps and any description are KEGG's general ones. This genome's genes are matched to them by orthology.
Only part of this genome's gene assignments is listed here.
Class: Metabolism > Carbohydrate metabolism

Reactions
* UDP-glucose => UDP-glucuronate. UDP-glucose + H2O + 2 NAD+ <=> UDP-glucuronate + 2 NADH + 2 H+ (R00286, EC 1.1.1.22). Catalysed by UDPglucose 6-dehydrogenase: C0058_13700, C0058_16070.
* L-Galactose => L-Galactono-1,4-lactone. L-Galactose + NAD+ <=> L-Galactono-1,4-lactone + NADH + H+ (R07675, EC 1.1.1.122). Catalysed by D-threo-aldose 1-dehydrogenase: C0058_19910.
* D-Glucuronolactone <=> D-Glucarate. D-Glucuronolactone + NAD+ + 2 H2O <=> D-Glucarate + NADH + H+ (R02957, EC 1.2.1.3). Catalysed by aldehyde dehydrogenase (NAD+): C0058_22235, C0058_22265.
* D-Glucarate <=> 5-Dehydro-4-deoxy-D-glucarate. D-Glucarate <=> 5-Dehydro-4-deoxy-D-glucarate + H2O (R02752, EC 4.2.1.40). Catalysed by glucarate dehydratase: gudD (C0058_14320).
* 5-Dehydro-4-deoxy-D-glucarate <=> 2,5-Dioxopentanoate. 5-Dehydro-4-deoxy-D-glucarate <=> 2,5-Dioxopentanoate + H2O + CO2 (R02279, EC 4.2.1.41). Catalysed by 5-dehydro-4-deoxyglucarate dehydratase: kdgD (C0058_27585).
* 2,5-Dioxopentanoate <=> 2-Oxoglutarate. 2,5-Dioxopentanoate + NADP+ + H2O <=> 2-Oxoglutarate + NADPH + H+ (R00264, EC 1.2.1.26, 1.2.1.3). Catalysed by aldehyde dehydrogenase (NAD+): C0058_22235, C0058_22265; 2,5-dioxopentanoate dehydrogenase: C0058_10735, C0058_16360.
* D-Glucarate <=> 2-Dehydro-3-deoxy-D-glucarate. D-Glucarate <=> 2-Dehydro-3-deoxy-D-glucarate + H2O (R08056, EC 4.2.1.40). Catalysed by glucarate dehydratase: gudD.
* D-Galacturonate => D-Galactaro-1,5-lactone. D-Galacturonate + NAD+ <=> D-Galactaro-1,5-lactone + NADH + H+ (R10841, EC 1.1.1.203). Catalysed by uronate dehydrogenase: C0058_21765, C0058_24935.
* L-Arabinonate <=> 2-Dehydro-3-deoxy-L-arabinonate. L-Arabinonate <=> 2-Dehydro-3-deoxy-L-arabinonate + H2O (R02522, EC 4.2.1.25). Catalysed by L-arabonate dehydrase: C0058_16375.
* D-Galactarate <=> 5-Dehydro-4-deoxy-D-glucarate. D-Galactarate <=> 5-Dehydro-4-deoxy-D-glucarate + H2O (R05608, EC 4.2.1.42). Catalysed by galactarate dehydratase: garD (C0058_27570).
